One subsystem of SRR9275548.asm1 (Gibbons-Lab/2021_microbiome_course_data), a genome-scale metabolic model of an organism or community that the file does not name: 26 reactions and 14 genes.
The model file names no subsystems; reactions are grouped by the subsystem or pathway that their identifiers have in BiGG, VMH, KEGG or MetaCyc, so a group may be only a fragment of its pathway.

- Acetyl-CoA + ATP + Bicarbonate -> ADP + H+ + Malonyl CoA + Phosphate in the cytosol. Acetyl-CoA carboxylase (EC 6.4.1.2), encoded by k141_147_15 or k141_1480_2 or k141_193_31 or k141_398_4 or k141_398_5 or (k141_147_15 and k141_1480_2) or (k141_1480_2 and k141_193_31) or (k141_1480_2 and k141_398_4) or (k141_1480_2 and k141_398_5) or (k141_147_15 and k141_398_4 and k141_398_5) or (k141_369_9 and k141_398_4 and k141_398_5) or (k141_147_15 and k141_369_9 and k141_398_4 and k141_398_5) or (k141_1692_4 and k141_369_9 and k141_398_4 and k141_398_5) or (k141_369_9 and k141_398_4 and k141_398_5 and k141_449_289) or (k141_147_15 and k141_1692_4 and k141_369_9 and k141_398_4 and k141_398_5).
- Acyl carrier protein + Malonyl CoA <-> Coenzyme A + Malonyl-[acyl-carrier protein] in the cytosol. Malonyl-CoA-ACP transacylase (EC 2.3.1.-, 2.3.1.0, 2.3.1.39, 2.3.1.85, 2.3.1.86), encoded by k141_1477_152 or (k141_1350_163 and k141_1477_152).
- Flavin adenine dinucleotide oxidized + Hexanoyl-CoA (n-C6:0CoA) <-> Flavin adenine dinucleotide reduced + Trans-Hex-2-enoyl-CoA in the cytosol. Acyl-CoA dehydrogenase (hexanoyl-CoA) (EC 1.3.99.3), encoded by k141_994_62.
- (S)-3-Hydroxyhexanoyl-CoA <-> H2O + Trans-Hex-2-enoyl-CoA in the cytosol. 3-hydroxyacyl-CoA dehydratase (3-hydroxyhexanoyl-CoA) (EC 4.2.1.17, 4.2.1.74), encoded by k141_1131_152.
- Flavin adenine dinucleotide oxidized + Octanoyl-CoA (n-C8:0CoA) <-> Flavin adenine dinucleotide reduced + Trans-Oct-2-enoyl-CoA in the cytosol. Acyl-CoA dehydrogenase (octanoyl-CoA) (EC 1.3.3.6, 1.3.8.7, 1.3.8.8, 1.3.99.-, 1.3.99.3), encoded by k141_994_62.
- (S)-3-Hydroxyoctanoyl-CoA <-> H2O + Trans-Oct-2-enoyl-CoA in the cytosol. 3-hydroxyacyl-CoA dehydratase (3-hydroxyoctanoyl-CoA) (EC 4.2.1.17, 4.2.1.74), encoded by k141_1131_152.
- Decanoyl-CoA (n-C10:0CoA) + Flavin adenine dinucleotide oxidized <-> Trans-Dec-2-enoyl-CoA + Flavin adenine dinucleotide reduced in the cytosol. Acyl-CoA dehydrogenase (decanoyl-CoA) (EC 1.3.99.3), encoded by k141_994_62.
- (S)-3-Hydroxydecanoyl-CoA <-> Trans-Dec-2-enoyl-CoA + H2O in the cytosol. 3-hydroxyacyl-CoA dehydratase (3-hydroxydecanoyl-CoA) (EC 4.2.1.17, 4.2.1.74), encoded by k141_1131_152.
- Dodecanoyl-CoA (n-C12:0CoA) + Flavin adenine dinucleotide oxidized <-> Trans-Dodec-2-enoyl-CoA + Flavin adenine dinucleotide reduced in the cytosol. Acyl-CoA dehydrogenase (dodecanoyl-CoA) (EC 1.3.3.6, 1.3.8.7, 1.3.8.8, 1.3.99.-, 1.3.99.3), encoded by k141_994_62.
- (S)-3-Hydroxydodecanoyl-CoA <-> Trans-Dodec-2-enoyl-CoA + H2O in the cytosol. 3-hydroxyacyl-CoA dehydratase (3-hydroxydodecanoyl-CoA) (EC 4.2.1.17, 4.2.1.74), encoded by k141_1131_152.
- Flavin adenine dinucleotide oxidized + Tetradecanoyl-CoA (n-C14:0CoA) <-> Flavin adenine dinucleotide reduced + Trans-Tetradec-2-enoyl-CoA in the cytosol. Acyl-CoA dehydrogenase (tetradecanoyl-CoA) (EC 1.3.3.6, 1.3.8.7, 1.3.8.8, 1.3.8.9, 1.3.99.-, 1.3.99.3), encoded by k141_994_62.
- Tetradecenoyl-CoA (n-C14:1CoA) <-> Trans-Tetradec-2-enoyl-CoA in the cytosol. 3-cis-2-trans-enoyl-CoA isomerase (EC 5.3.3.8), encoded by k141_1131_152.
- (S)-3-Hydroxytetradecanoyl-CoA <-> H2O + Trans-Tetradec-2-enoyl-CoA in the cytosol. 3-hydroxyacyl-CoA dehydratase (3-hydroxytetradecanoyl-CoA) (EC 4.2.1.17, 4.2.1.74), encoded by k141_1131_152.
- Flavin adenine dinucleotide oxidized + Palmitoyl-CoA (n-C16:0CoA) <-> Flavin adenine dinucleotide reduced + Trans-Hexadec-2-enoyl-CoA in the cytosol. Acyl-CoA dehydrogenase (hexadecanoyl-CoA) (EC 1.3.3.6, 1.3.8.7, 1.3.8.8, 1.3.8.9, 1.3.99.-, 1.3.99.3), encoded by k141_994_62.
- Hexadecenoyl-CoA (n-C16:1CoA) <-> Trans-Hexadec-2-enoyl-CoA in the cytosol. 3-cis-2-trans-enoyl-CoA isomerase (EC 5.3.3.8), encoded by k141_1131_152.
- (S)-3-Hydroxyhexadecanoyl-CoA <-> H2O + Trans-Hexadec-2-enoyl-CoA in the cytosol. 3-hydroxyacyl-CoA dehydratase (3-hydroxyhexadecanoyl-CoA) (EC 4.2.1.17, 4.2.1.74), encoded by k141_1131_152.
- Flavin adenine dinucleotide oxidized + Stearoyl-CoA (n-C18:0CoA) <-> Flavin adenine dinucleotide reduced + Trans-Octadec-2-enoyl-CoA in the cytosol. Acyl-CoA dehydrogenase (octadecanoyl-CoA), encoded by k141_994_62.
- Octadecenoyl-CoA (n-C18:1CoA) <-> Trans-Octadec-2-enoyl-CoA in the cytosol. 3-cis-2-trans-enoyl-CoA isomerase (EC 5.3.3.8), encoded by k141_1131_152.
- (S)-3-Hydroxyoctadecanoyl-CoA <-> H2O + Trans-Octadec-2-enoyl-CoA in the cytosol. 3-hydroxyacyl-CoA dehydratase (3-hydroxyoctadecanoyl-CoA) (EC 4.2.1.134, 4.2.1.17), encoded by k141_1131_152.
- (S)-3-Hydroxybutanoyl-CoA <-> Crotonoyl-CoA + H2O in the cytosol. 3-hydroxyacyl-CoA dehydratase (3-hydroxybutanoyl-CoA) (EC 4.2.1.150, 4.2.1.17, 4.2.1.55), encoded by k141_1131_152.
- Crotonoyl-CoA + Flavin adenine dinucleotide reduced -> Butanoyl-CoA + Flavin adenine dinucleotide oxidized in the cytosol. Acyl-CoA dehydrogenase (butanoyl-CoA), encoded by k141_994_59 or k141_994_60 or k141_994_62.
- Acetyl-CoA + Butanoyl-CoA <-> 3-Oxohexanoyl-CoA + Coenzyme A in the cytosol. Acetyl-CoA C-acyltransferase (butanoyl-CoA) (r) (EC 2.3.1.16, 2.3.1.9), no gene assigned.
- Butanoyl-CoA + Flavin adenine dinucleotide oxidized -> Crotonoyl-CoA + Flavin adenine dinucleotide reduced in the cytosol. Acyl-CoA dehydrogenase (butanoyl-CoA) (EC 1.3.3.6, 1.3.8.1, 1.3.8.7, 1.3.99.-, 1.3.99.3), encoded by k141_994_62.
- Acetyl-CoA + Propanoyl-CoA <-> 3-Ocopentanoyl-CoA + Coenzyme A in the cytosol. Acetyl-CoA C-acyltransferase (3-oxovaleryl-CoA), no gene assigned.
- 3-Ocopentanoyl-CoA + H+ + Nicotinamide adenine dinucleotide - reduced <-> 3-Hydroxypentoyl-CoA + Nicotinamide adenine dinucleotide in the cytosol. 3-hydroxyacyl-CoA dehydrogenase (3-hydroxyacyl-CoA dehydrogenase (3-oxovaleryl-CoA)), no gene assigned.
- 3-Hydroxypentoyl-CoA <-> H2O + Pent-2-enoyl-CoA in the cytosol. 3-hydroxyacyl-CoA dehydratase (3-hydroxypentanoyl-CoA), encoded by k141_1131_152.

Subsystem: Membrane Lipid Metabolism